1263756.3 (emmamglass/Bacterial_Pathogens_GENRE_Database): Pentose and glucuronate interconversions
Organism: Mycoplasmoides pneumoniae 54089
4 reactions and 4 genes.
The model file names no subsystems; reactions are grouped by the subsystem or pathway that their identifiers have in BiGG, VMH, KEGG or MetaCyc, so a group may be only a fragment of its pathway.
Gene identifiers with a prefix, such as mpm:MPNA4930, appear to be sequence matches in KEGG and can belong to other species.

- 3-keto-L-gulonate-6-phosphate + H+ -> CO2 + L-Xylulose 5-phosphate in the cytosol. 3-dehydro-L-gulonate-6-phosphate carboxy-lyase (EC 4.1.1.85), encoded by mpm:MPNA4930.
- L-ribulose-5-phosphate <-> L-Xylulose 5-phosphate in the cytosol. Ribulose Phosphate 3 Epimerase (EC 5.-.-.-, 5.1.3.1, 5.1.3.22), encoded by mpj:MPNE_0572.
- Glucose-1-phosphate + UTP <-> UDP-glucose + PPi in the cytosol. GALU (EC 2.7.7.9), encoded by mpn:MPN667.
- L-ribulose-5-phosphate <-> D-Xylulose5-phosphate in the cytosol. L-ribulose-5-phosphate 4-epimerase (EC 5.1.3.4), encoded by mpn:MPN498.